Purine metabolism in Candidatus Melainabacteria bacterium MEL.A1
Subsystem of 1899017.0 (lanl/friendlyNets), a genome-scale metabolic model of Candidatus Melainabacteria bacterium MEL.A1. It holds 52 reactions and 26 genes.
The model file names no subsystems; reactions are grouped by the subsystem or pathway that their identifiers have in BiGG, VMH, KEGG or MetaCyc, so a group may be only a fragment of its pathway.

reaction | equation | compartment | EC | gene rule | PMID
rxn01962_c0: XTP pyrophosphohydrolase | XTP + H2O → XMP + PPi + 2 H+ | cytosol | 3.6.1.-, 3.6.1.19, 3.6.1.66 | AOR39412.1 | -
rxn01961_c0: Xanthosine 5'-phosphate phosphohydrolase | H2O + XMP → Xanthosine + Phosphate | cytosol | 3.1.3.5 | AOR39192.1 or AOR38616.1 or AOR38172.1 or AOR37699.1 | -
rxn01649_c0: Xanthosine:orthophosphate ribosyltransferase | Phosphate + Xanthosine ⇌ XAN + Ribose 1-phosphate | cytosol | 2.4.2.-, 2.4.2.1 | AOR38456.1 | -
rxn01358_c0: inosine:phosphate alpha-D-ribosyltransferase | Inosine + Phosphate ⇌ Ribose 1-phosphate + HYXN | cytosol | 2.4.2.1, 2.4.2.15 | AOR38456.1 | -
rxn00836_c0: IMP:diphosphate phospho-D-ribosyltransferase | PRPP + HYXN → IMP + PPi + H+ | cytosol | 2.4.2.8 | AOR38003.1 | -
rxn00838_c0: IMP:L-aspartate ligase (GDP-forming) | GTP + L-Aspartate + IMP → Phosphate + GDP + 2 H+ + Adenylosuccinate | cytosol | 6.3.4.4 | AOR38093.1 | -
rxn00800_c0: N6-(1,2-dicarboxyethyl)AMP AMP-lyase (fumarate-forming) | Adenylosuccinate ⇌ Fumarate + AMP | cytosol | 4.3.2.2 | AOR38902.1 or AOR38902.1 | -
rxn03136_c0: 1-(5'-Phosphoribosyl)-5-amino-4-(N-succinocarboxamide)-imidazole AMP-lyase | SAICAR ⇌ H+ + Fumarate + AICAR | cytosol | 4.3.2.2 | AOR38902.1 | -
rxn03039_c0: 1-(5'-Phosphoribosyl)-5-amino-4-imidazolecarboxamide:pyrophosphate phosphoribosyltransferase | AICAR + PPi + H+ ⇌ 5-Amino-4-imidazolecarboxyamide + PRPP | cytosol | 2.4.2.7 | AOR38293.1 | -
rxn00139_c0: AMP:diphosphate phospho-D-ribosyltransferase | PRPP + Adenine → PPi + AMP + H+ | cytosol | 2.4.2.7, 2.4.2.8 | AOR38293.1 | -
rxn00915_c0: GMP:diphosphate 5-phospho-alpha-D-ribosyltransferase | PRPP + Guanine → PPi + H+ + GMP | cytosol | 2.4.2.22, 2.4.2.7, 2.4.2.8 | AOR38003.1 | -
rxn00913_c0: Guanosine 5'-monophosphate phosphohydrolase | GMP + H2O → Guanosine + Phosphate | cytosol | 3.1.3.5 | AOR39192.1 or AOR38616.1 or AOR38172.1 or AOR37699.1 | -
rxn01548_c0: guanosine:phosphate alpha-D-ribosyltransferase | Phosphate + Guanosine ⇌ Guanine + Ribose 1-phosphate | cytosol | 2.4.2.1, 2.4.2.15 | AOR38456.1 | -
rxn01446_c0: Deoxyguanosine:orthophosphate ribosyltransferase | Phosphate + Deoxyguanosine ⇌ Guanine + deoxyribose-1-phosphate | cytosol | 2.4.2.1, 2.4.2.4 | AOR38456.1 | -
rxn01859_c0: Deoxyadenosine:orthophosphate ribosyltransferase | Phosphate + Deoxyadenosine ⇌ Adenine + deoxyribose-1-phosphate | cytosol | 2.4.2.1 | AOR38456.1 | -
rxn00926_c0: Adenine aminohydrolase | Adenine + H2O + H+ → NH3 + HYXN | cytosol | 3.5.4.2 | AOR38717.1 | -
rxn01985_c0: Deoxyinosine:orthophosphate ribosyltransferase | Phosphate + Deoxyinosine ⇌ HYXN + deoxyribose-1-phosphate | cytosol | 2.4.2.1, 2.4.2.4 | AOR38456.1 | -
rxn01138_c0: Adenosine:phosphate alpha-D-ribosyltransferase | Phosphate + Adenosine ⇌ Adenine + Ribose 1-phosphate | cytosol | 2.4.2.1 | AOR38456.1 | -
rxn00239_c0: ATP:GMP phosphotransferase | ATP + H+ + GMP ⇌ ADP + GDP | cytosol | 2.7.4.8 | AOR38479.1 | -
rxn03137_c0: 10-Formyltetrahydrofolate:5'-phosphoribosyl-5-amino-4-imidazolecarboxamide formyltransferase | 10-Formyltetrahydrofolate + AICAR ⇌ Tetrahydrofolate + FAICAR | cytosol | 2.1.2.3 | AOR38351.1 | -
rxn03004_c0: 10-Formyltetrahydrofolate:5'-phosphoribosylglycinamide formyltransferase | 10-Formyltetrahydrofolate + GAR ⇌ H+ + Tetrahydrofolate + N-Formyl-GAR | cytosol | 2.1.2.2 | AOR37840.1 | -
rxn00832_c0: IMP 1,2-hydrolase (decyclizing) | H2O + IMP ⇌ FAICAR | cytosol | 2.1.2.3, 3.5.4.10 | AOR38351.1 | -
rxn00831_c0: Inosine 5'-monophosphate phosphohydrolase | H2O + IMP → Phosphate + Inosine | cytosol | 3.1.3.5, 3.1.3.99 | AOR39192.1 or AOR38172.1 or AOR37699.1 or AOR38616.1 | -
rxn00242_c0: guanosine-3',5'-bis(diphosphate) 3'-diphosphohydrolase | Guanosine 3',5'-bis(diphosphate) + H2O → GDP + PPi | cytosol | 3.1.7.2 | AOR38107.1 | -
rxn00097_c0: ATP:AMP phosphotransferase | ATP + AMP + H+ ⇌ 2 ADP | cytosol | 2.7.4.3 | AOR39150.1 | -
rxn05234_c0: 2'-Deoxyguanosine 5'-triphosphate:oxydized-thioredoxin 2'-oxidoreductase | GTP + trdrd → H2O + dGTP + trdox | cytosol | 1.17.4.2 | AOR39415.1 | -
rxn01354_c0: dGTP:pyruvate 2-O-phosphotransferase | dGTP + Pyruvate ⇌ dGDP + Phosphoenolpyruvate + H+ | cytosol | 2.7.1.40 | AOR39400.1 | -
rxn00840_c0: dATP:pyruvate 2-O-phosphotransferase | Pyruvate + dATP ⇌ Phosphoenolpyruvate + H+ + dADP | cytosol | 2.7.1.40 | AOR39400.1 | -
rxn01127_c0: ATP:dAMP phosphotransferase | dAMP + ATP + H+ ⇌ ADP + dADP | cytosol | 2.7.4.11, 2.7.4.3 | AOR39150.1 | -
rxn00839_c0: ATP:dADP phosphotransferase | ATP + dADP ⇌ ADP + dATP | cytosol | 2.7.4.6 | AOR38299.1 | -
rxn01509_c0: ATP:(d)GMP phosphotransferase | ATP + H+ + dGMP ⇌ ADP + dGDP | cytosol | 2.7.4.12, 2.7.4.8 | AOR38479.1 | -
rxn01353_c0: ATP:dGDP phosphotransferase | ATP + dGDP ⇌ ADP + dGTP | cytosol | 2.7.4.6 | AOR38299.1 | -
rxn01351_c0: 2'-Deoxyguanosine 5'-triphosphate diphosphohydrolase | H2O + dGTP → PPi + 2 H+ + dGMP | cytosol | 3.6.1.-, 3.6.1.19 | AOR37683.1 | -
rxn01445_c0: 2'-Deoxyguanosine 5'-monophosphate phosphohydrolase | dGMP + H2O → Deoxyguanosine + Phosphate | cytosol | 3.1.3.5 | AOR39192.1 or AOR38172.1 or AOR37699.1 or AOR38616.1 | -
rxn00237_c0: ATP:GDP phosphotransferase | ATP + GDP ⇌ ADP + GTP | cytosol | 2.7.4.6 | AOR38299.1 | -
rxn00132_c0: Adenosine 5'-monophosphate phosphohydrolase | H2O + AMP → Phosphate + Adenosine | cytosol | 3.1.3.5 | AOR38172.1 or AOR37699.1 or AOR39192.1 | -
rxn00515_c0: ATP:IDP phosphotransferase | IDP + ATP ⇌ ADP + ITP | cytosol | 2.7.4.6 | AOR38299.1 | -
rxn00514_c0: Inosine 5'-triphosphate pyrophosphohydrolase | ITP + H2O → PPi + 2 H+ + IMP | cytosol | 3.6.1.-, 3.6.1.19, 3.6.1.8 | AOR39412.1 | -
rxn00775_c0: ADPribose ribophosphohydrolase | ADPribose + H2O → AMP + 2 H+ + ribose-5-phosphate | cytosol | 3.6.1.-, 3.6.1.13, 3.6.1.21 | AOR38798.1 | -
rxn02895_c0: 5-Phospho-D-ribosylamine:glycine ligase (ADP-forming) | 5-Phosphoribosylamine + ATP + Glycine → ADP + Phosphate + H+ + GAR | cytosol | 6.3.4.13 | AOR38021.1 | -
rxn00304_c0: GTP:pyruvate 2-O-phosphotransferase | Pyruvate + GTP → GDP + Phosphoenolpyruvate + H+ | cytosol | 2.7.1.40 | AOR39400.1 | -
rxn00303_c0: ATP:GTP 3'-diphosphotransferase | ATP + GTP → Guanosine 5'-triphosphate,3'-diphosphate + AMP + 2 H+ | cytosol | 2.7.6.5 | AOR38107.1 | -
rxn00065_c0: ATP diphosphate-lyase (cyclizing; 3',5'-cyclic-AMP-forming) | ATP → cAMP + PPi + H+ | cytosol | 4.6.1.1 | AOR37973.1 or AOR38951.1 | -
rxn00241_c0: GTP phosphohydrolase (vesicle-releasing) | H2O + GTP → Phosphate + GDP + H+ | cytosol | 3.6.1.15, 3.6.1.5, 3.6.5.1 | AOR38310.1 | -
rxn01507_c0: 2'-Deoxyadenosine 5'-monophosphate phosphohydrolase | H2O + dAMP → Phosphate + Deoxyadenosine | cytosol | 3.1.3.5 | AOR39192.1 or AOR38172.1 or AOR37699.1 or AOR38616.1 | -
rxn00301_c0: GTP diphosphohydrolase (diphosphate-forming) | H2O + GTP → PPi + 2 H+ + GMP | cytosol | 3.6.1.19, 3.6.1.8 | AOR37683.1 | -
rxn05233_c0: 2'-Deoxyguanosine 5'-diphosphate:oxidized-thioredoxin 2'-oxidoreductase | GDP + trdrd → H2O + dGDP + trdox | cytosol | 1.17.4.1 | AOR38476.1 | -
rxn00063_c0: ATP diphosphohydrolase (diphosphate-forming) | H2O + ATP → PPi + AMP + 2 H+ | cytosol | 3.6.1.8 | AOR37683.1 | -
rxn02517_c0: ATP:dIDP phosphotransferase | dIDP + ATP ⇌ ADP + dITP | cytosol | 2.7.4.6 | AOR38299.1 | -
rxn02518_c0: 2'-Deoxyinosine-5'-triphosphate pyrophosphohydrolase | dITP + H2O → dIMP + PPi + 2 H+ | cytosol | 3.6.1.-, 3.6.1.19 | AOR39412.1 | -
rxn05232_c0: 2'-Deoxyadenosine 5'-triphosphate:oxydized-thioredoxin 2'-oxidoreductase | ATP + trdrd → H2O + dATP + trdox | cytosol | 1.17.4.2 | AOR39415.1 | -
rxn04457_c0: rxn04457 | 5-Hydroxy-2-oxo-4-ureido-2,5-dihydro-1H-imidazole-5-carboxylate → (R)-Allantoin + CO2 | cytosol | - | - | -